Transport [c, vm] in Saccharomyces cerevisiae S288C
Subsystem of The Consensus Genome-Scale Metabolic Model of Yeast (hongzhonglu/digital_cell_course), a genome-scale metabolic model of Saccharomyces cerevisiae S288C. It holds 14 reactions and 1 gene.

reaction | equation | compartment | EC | gene rule | PMID
r_3648: H2O transport, cytoplasm-vacuolar membrane | H2O [cytoplasm] <=> H2O [vacuolar membrane] | several | - | - | -
r_3649: phosphate transport, cytoplasm-vacuolar membrane | phosphate [cytoplasm] <=> phosphate [vacuolar membrane] | several | - | PHO91 | -
r_3650: H+ transport, cytoplasm-vacuolar membrane | H+ [cytoplasm] <=> H+ [vacuolar membrane] | several | - | - | -
r_3651: ATP transport, cytoplasm-vacuolar membrane | ATP [cytoplasm] <=> ATP [vacuolar membrane] | several | - | - | -
r_3652: ADP transport, cytoplasm-vacuolar membrane | ADP [cytoplasm] <=> ADP [vacuolar membrane] | several | - | - | -
r_3653: carbon dioxide transport, cytoplasm-vacuolar membrane | CO2 [cytoplasm] <=> CO2 [vacuolar membrane] | several | - | - | -
r_3654: 1-phosphatidyl-1D-myo-inositol 3,5-bisphosphate (1-16:0, 2-16:1) transport, vacuolar membrane-cytoplasm | 1-phosphatidyl-1D-myo-inositol 3,5-bisphosphate (1-16:0, 2-16:1) [vacuolar membrane] <=> 1-phosphatidyl-1D-myo-inositol 3,5-bisphosphate (1-16:0, 2-16:1) [cytoplasm] | several | - | - | -
r_3655: 1-phosphatidyl-1D-myo-inositol 3,5-bisphosphate (1-16:1, 2-16:1) transport, vacuolar membrane-cytoplasm | 1-phosphatidyl-1D-myo-inositol 3,5-bisphosphate (1-16:1, 2-16:1) [vacuolar membrane] <=> 1-phosphatidyl-1D-myo-inositol 3,5-bisphosphate (1-16:1, 2-16:1) [cytoplasm] | several | - | - | -
r_3656: 1-phosphatidyl-1D-myo-inositol 3,5-bisphosphate (1-18:0, 2-16:1) transport, vacuolar membrane-cytoplasm | 1-phosphatidyl-1D-myo-inositol 3,5-bisphosphate (1-18:0, 2-16:1) [vacuolar membrane] <=> 1-phosphatidyl-1D-myo-inositol 3,5-bisphosphate (1-18:0, 2-16:1) [cytoplasm] | several | - | - | -
r_3657: 1-phosphatidyl-1D-myo-inositol 3,5-bisphosphate (1-18:1, 2-16:1) transport, vacuolar membrane-cytoplasm | 1-phosphatidyl-1D-myo-inositol 3,5-bisphosphate (1-18:1, 2-16:1) [vacuolar membrane] <=> 1-phosphatidyl-1D-myo-inositol 3,5-bisphosphate (1-18:1, 2-16:1) [cytoplasm] | several | - | - | -
r_3658: 1-phosphatidyl-1D-myo-inositol 3,5-bisphosphate (1-16:0, 2-18:1) transport, vacuolar membrane-cytoplasm | 1-phosphatidyl-1D-myo-inositol 3,5-bisphosphate (1-16:0, 2-18:1) [vacuolar membrane] <=> 1-phosphatidyl-1D-myo-inositol 3,5-bisphosphate (1-16:0, 2-18:1) [cytoplasm] | several | - | - | -
r_3659: 1-phosphatidyl-1D-myo-inositol 3,5-bisphosphate (1-16:1, 2-18:1) transport, vacuolar membrane-cytoplasm | 1-phosphatidyl-1D-myo-inositol 3,5-bisphosphate (1-16:1, 2-18:1) [vacuolar membrane] <=> 1-phosphatidyl-1D-myo-inositol 3,5-bisphosphate (1-16:1, 2-18:1) [cytoplasm] | several | - | - | -
r_3660: 1-phosphatidyl-1D-myo-inositol 3,5-bisphosphate (1-18:0, 2-18:1) transport, vacuolar membrane-cytoplasm | 1-phosphatidyl-1D-myo-inositol 3,5-bisphosphate (1-18:0, 2-18:1) [vacuolar membrane] <=> 1-phosphatidyl-1D-myo-inositol 3,5-bisphosphate (1-18:0, 2-18:1) [cytoplasm] | several | - | - | -
r_3661: 1-phosphatidyl-1D-myo-inositol 3,5-bisphosphate (1-18:1, 2-18:1) transport, vacuolar membrane-cytoplasm | 1-phosphatidyl-1D-myo-inositol 3,5-bisphosphate (1-18:1, 2-18:1) [vacuolar membrane] <=> 1-phosphatidyl-1D-myo-inositol 3,5-bisphosphate (1-18:1, 2-18:1) [cytoplasm] | several | - | - | -